# Cationic antimicrobial peptide (CAMP) resistance - Pseudomonas putida ND6
KEGG pathway ppi01503
Organism: Pseudomonas putida ND6 (Prokaryotes > Bacteria > other Gammaproteobacteria > Pseudomonas)
The steps and any description are KEGG's general ones. This genome's genes are matched to them by orthology.
Class: Human Diseases > Drug resistance: antimicrobial

Interactions and regulation (reference wiring, genes placed by orthology):
  Key: -> activation, -| inhibition, => induced expression, =| repressed expression, --- binding, -+- dissociation, ..> indirect effect, -/- lost interaction, ... state change.
  C18G peptide -> YSA_07452 [phoQ]
  YSA_07452 [phoQ] -> YSA_07450 [phoP]
  YSA_07896 [cpxR] => YSA_03904 [amiABC]; YSA_01188 [ldtA_B_C_E]; YSA_02789 [degP]; YSA_05215 [dsbA]; YSA_07820 [PPIA]
  YSA_02885 [acrA]/YSA_06907 [acrA]/YSA_11285 [acrA] --- YSA_02888 [acrB]/YSA_06905 [acrB]/YSA_11288 [acrB]
  the complex of YSA_02885 [acrA]/YSA_06907 [acrA]/YSA_11285 [acrA] + YSA_02888 [acrB]/YSA_06905 [acrB]/YSA_11288 [acrB] --- YSA_02166 [tolC]/YSA_03951 [tolC]
  YSA_02560 [lpxA] -> KDO2-lipid A

Genes:
  YSA_07452: integral membrane sensor signal transduction histidine kinase [K07637; EC 2.7.13.3]
  YSA_07450: two component transcriptional regulator [K07660]
  YSA_04738: hypothetical protein [K03760; EC 2.7.8.43]
  YSA_07719: hypothetical protein [K03760; EC 2.7.8.43]
  YSA_07896: winged helix family two component transcriptional regulator [K07662]
  YSA_03904: N-acetylmuramoyl-L-alanine amidase [K01448; EC 3.5.1.28]
  YSA_01188: ErfK/YbiS/YcfS/YnhG family protein [K19236]
  YSA_02789: protease Do [K04771; EC 3.4.21.107]
  YSA_05215: DSBA oxidoreductase [K03673; EC 1.8.4.15]
  YSA_07820: PpiA [K03767; EC 5.2.1.8]
  YSA_02885: RND family efflux transporter MFP subunit [K03585]
  YSA_06907: RND family efflux transporter MFP subunit [K03585]
  YSA_11285: efflux transporter RND family, MFP subunit [K03585]
  YSA_02888: Toluene efflux pump membrane transporter [K18138]
  YSA_06905: multidrug efflux protein [K18138]
  YSA_11288: hydrophobe/amphiphile efflux-1 family protein [K18138]
  YSA_02166: outer membrane efflux protein [K12340]
  YSA_03951: TolC family type I secretion outer membrane protein [K12340]
  YSA_02560: UDP-N-acetylglucosamine acyltransferase [K00677; EC 2.3.1.129]
  YSA_07480: hypothetical protein [K14205; EC 2.3.2.3]
